One subsystem of KBase model GCF_000517605.1, a genome-scale metabolic model of Rhizobium leguminosarum bv. trifolii WSM1689: 5 reactions and 10 genes.
The model file names no subsystems; reactions are grouped by the subsystem or pathway that their identifiers have in BiGG, VMH, KEGG or MetaCyc, so a group may be only a fragment of its pathway.

reaction | equation | compartment | EC | gene rule | PMID
(S)-3-Hydroxybutanoyl-CoA:NADP+ oxidoreductase | NADP + (S)-3-Hydroxybutyryl-CoA <-> NADPH + H+ + Acetoacetyl-CoA | cytosol | 1.1.1.157 | RLEG3_RS19600 | -
Protocatechuate:oxygen 3,4-oxidoreductase (decyclizing) | O2 + Protocatechuate -> 2 H+ + 3-Carboxy-cis,cis-muconate | cytosol | 1.13.11.3 | RLEG3_RS28390 or RLEG3_RS28395 | -
2-Carboxy-2,5-dihydro-5-oxofuran-2-acetate lyase (decyclizing) | 4-Carboxymuconolactone <-> H+ + 3-Carboxy-cis,cis-muconate | cytosol | 5.5.1.2 | RLEG3_RS28385 | -
4-Carboxymuconolactone carboxy-lyase | H+ + 4-Carboxymuconolactone -> CO2 + 3-oxoadipate-enol-lactone | cytosol | 4.1.1.44 | RLEG3_RS09645 and RLEG3_RS32245 and RLEG3_RS28400 | -
4-Carboxymethylbut-3-en-4-olide enol-lactonohydrolase | H2O + 3-oxoadipate-enol-lactone -> H+ + 3-Oxoadipate | cytosol | 3.1.1.24 | RLEG3_RS28405 and RLEG3_RS13305 and RLEG3_RS30960 | -

Genes: RLEG3_RS19600, RLEG3_RS28390, RLEG3_RS28395, RLEG3_RS09645, RLEG3_RS32245, RLEG3_RS28400, RLEG3_RS28385, RLEG3_RS28405, RLEG3_RS13305, RLEG3_RS30960

Subsystem: Benzoate degradation